One subsystem of Achromobacter_insuavis_AXX-A_fna_assembly_RAST_fbamodel_SEED_model (opencobra/COBRA.papers), a genome-scale metabolic model of Achromobacter insuavis: 4 reactions and 7 genes.
The model file names no subsystems; reactions are grouped by the subsystem or pathway that their identifiers have in BiGG, VMH, KEGG or MetaCyc, so a group may be only a fragment of its pathway.

1. Biotin sulfoxide reductase
   NADPH + H+ + d-biotin d-sulfoxide => H2O + NADP + BIOT  (cytosol_0)
   Genes: (Achromobacter_insuavis_AXX-A.fna_assembly.RAST.CDS.1095 or Achromobacter_insuavis_AXX-A.fna_assembly.RAST.CDS.1205) or (Achromobacter_insuavis_AXX-A.fna_assembly.RAST.CDS.1095 or Achromobacter_insuavis_AXX-A.fna_assembly.RAST.CDS.1205) or (Achromobacter_insuavis_AXX-A.fna_assembly.RAST.CDS.1095 or Achromobacter_insuavis_AXX-A.fna_assembly.RAST.CDS.1205)

2. 6 Carboxyhexanoyl CoA L alanine C carboxyhexanoyltransferase decarboxylating, EC 2.3.1.47
   L-Alanine + H+ + Pimeloyl-CoA => CoA + CO2 + 8-Amino-7-oxononanoate  (cytosol_0)
   Genes: Achromobacter_insuavis_AXX-A.fna_assembly.RAST.CDS.481

3. S-Adenosyl-L-methionine:8-amino-7-oxononanoate aminotransferase, EC 2.6.1.62
   S-Adenosyl-L-methionine + 8-Amino-7-oxononanoate <=> 7-8-Diaminononanoate + S-Adenosyl-4-methylthio-2-oxobutanoate  (cytosol_0)
   Genes: Achromobacter_insuavis_AXX-A.fna_assembly.RAST.CDS.131 or Achromobacter_insuavis_AXX-A.fna_assembly.RAST.CDS.480 or Achromobacter_insuavis_AXX-A.fna_assembly.RAST.CDS.4019

4. 7,8-Diaminononanoate:carbon-dioxide cyclo-ligase, EC 6.3.3.3
   ATP + CO2 + 7-8-Diaminononanoate => ADP + Phosphate + 3 H+ + Dethiobiotin  (cytosol_0)
   Genes: Achromobacter_insuavis_AXX-A.fna_assembly.RAST.CDS.482

Subsystem: Biotin metabolism